Beta-alanine metabolism in Escherichia coli 3 2608
Subsystem of AGORA2 Escherichia coli 3 2608, a genome-scale metabolic model of Escherichia coli 3 2608, version 2.01. It holds 8 reactions and 18 genes.

1. Aminobutyraldehyde Dehydrogenase, EC 1.2.1.-, 1.2.1.19, 1.2.1.3
   4-Aminobutanal + H2O + NAD+ -> 4-Aminobutanoate + 2 H+ + NADH  (cytosol)
   Genes: (WP_001075711.1 or WP_000115948.1 or WP_000153502.1 or WP_000183978.1) or EC32608_RS21685 or (WP_001289165.1 or WP_000799956.1 or EC32608_RS10735) or EC32608_RS21805
   Rhea 19108; KEGG R02549; MetaNetX MNXR95191

2. 4-Aminobutyraldehyde:nad[c]+ oxidoreductase, EC 1.2.1.3
   4-Aminobutanal + H2O + NADP+ <-> 4-Aminobutanoate + 2 H+ + NADPH  (cytosol)
   Genes: WP_001075711.1 or WP_000183978.1 or WP_000115948.1 or WP_000153502.1
   MetaNetX MNXR14923

3. Aspartate 1-Decarboxylase, EC 4.1.1.11, 4.1.1.15
   L-aspartate + H+ -> beta-alanine + CO2  (cytosol)
   Genes: 869679.4.4460.peg
   Rhea 19500; KEGG R00489; MetaNetX MNXR96077

4. beta-Alanyl-N(pai)-methyl-L-histidine hydrolase
   Anserine + H2O <-> 3-Methylhistidine + beta-alanine  (cytosol)
   Genes: WP_000444561.1

5. N-(D-1-carboxyethyl)-beta-alanine:NAD+ oxidoreductase(beta-alanine-forming)
   beta-Alanopine + H2O + NAD+ <-> beta-alanine + H+ + NADH + Pyruvate  (cytosol)
   Genes: EC32608_RS05260 or WP_000624375.1

6. N-Acetyl-beta-alanine amidohydrolase
   H2O + N-Acetyl-beta-alanine <-> Acetate + beta-alanine  (cytosol)
   Genes: WP_000271153.1 or WP_001368721.1 or EC32608_RS02165

7. beta-Alanyl-CoA cmmonia-lyase
   beta-Alanyl-CoA <-> H+ + Ammonium + acryloyl-CoA(4-)  (cytosol)
   Genes: EC32608_RS08000 or WP_001230081.1

8. Beta-Aminopropion Aldehyde:NAD+ Oxidoreductase
   beta-Aminopropion aldehyde + H2O + NAD+ -> beta-alanine + 2 H+ + NADH  (cytosol)
   Genes: (WP_000183978.1 or WP_000153502.1 or WP_000115948.1 or WP_001075711.1) or EC32608_RS21805
   MetaNetX MNXR95891